Cardiolipin Biosynthesis CL(8:0/a-15:0/a-15:0/i-19:0) (SMP0410445)

Organism: Mus musculus
Category: Metabolite Pathway / Metabolic

Summary
Cardiolipin (CL) is an important component of the inner mitochondrial membrane where it constitutes about 20% of the total lipid composition. It is essential for the optimal function of numerous enzymes that are involved in mitochondrial energy metabolism (Wikipedia). Cardiolipin biosynthesis occurs mainly in the mitochondria, but there also exists an alternative synthesis route for CDP-diacylglycerol that takes place in the endoplasmic reticulum. This second route may supplement this pathway. All membrane-localized enzymes are coloured dark green in the image. First, dihydroxyacetone phosphate (or glycerone phosphate) from glycolysis is used by the cytosolic enzyme glycerol-3-phosphate dehydrogenase [NAD(+)] to synthesize sn-glycerol 3-phosphate. Second, the mitochondrial outer membrane enzyme glycerol-3-phosphate acyltransferase esterifies an acyl-group to the sn-1 position of sn-glycerol 3-phosphate to form 1-acyl-sn-glycerol 3-phosphate (lysophosphatidic acid or LPA). Third, the enzyme 1-acyl-sn-glycerol-3-phosphate acyltransferase converts LPA into phosphatidic acid (PA or 1,2-diacyl-sn-glycerol 3-phosphate) by esterifying an acyl-group to the sn-2 position of the glycerol backbone. PA is then transferred to the inner mitochondrial membrane to continue cardiolipin synthesis. Fourth, magnesium-dependent phosphatidate cytidylyltransferase catalyzes the conversion of PA into CDP-diacylglycerol. Fifth, CDP-diacylglycerol--glycerol-3-phosphate 3-phosphatidyltransferase synthesizes phosphatidylglycerophosphate (PGP). Sixth, phosphatidylglycerophosphatase and protein-tyrosine phosphatase dephosphorylates PGP to form phosphatidylglycerol (PG). Last, cardiolipin synthase catalyzes the synthesis of cardiolipin by transferring a phosphatidyl group from a second CDP-diacylglycerol to PG. It requires a divalent metal cation cofactor.

Reactions among these elements
1. Dihydroxyacetone phosphate + NADH => Glycerol 3-phosphate + NAD; enzyme: Glycerol-3-phosphate dehydrogenase [NAD(+)], cytoplasmic (Gpd1)
2. Octanoyl-CoA + Glycerol 3-phosphate => Coenzyme A + LysoPA(8:0/0:0); enzyme: Glycerol-3-phosphate acyltransferase (Gpam)
3. LysoPA(8:0/0:0) + Anteisopentadecanoyl-CoA => Coenzyme A + PA(8:0/a-15:0); enzyme: 1-Acyl-sn-glycerol-3-phosphate acyltransferase epsilon

Proteins
Glycerol-3-phosphate dehydrogenase [NAD(+)], cytoplasmic (Gpd1, P13707); Glycerol-3-phosphate dehydrogenase [NAD(+)], cytoplasmic (Gpd1, Q5DTS5); 1-Acyl-sn-glycerol-3-phosphate acyltransferase epsilon (Agpat5, Q9D1E8); 1-acyl-sn-glycerol-3-phosphate acyltransferase epsilon (Agpat5, Q8CGN6); Phosphatidate cytidylyltransferase 2 (Cds2, Q99L43); Phosphatidate cytidylyltransferase 2 (Cds2, Q6NSU1); CDP-diacylglycerol--glycerol-3-phosphate 3-phosphatidyltransferase, mitochondrial (Pgs1, Q8BHF7); CDP-diacylglycerol--glycerol-3-phosphate 3-phosphatidyltransferase, mitochondrial (Pgs1, Q8R4R7); Phosphatidylglycerophosphatase and protein-tyrosine phosphatase 1 (Ptpmt1, Q66GT5); Phosphatidylglycerophosphatase and protein-tyrosine phosphatase 1 (Ptpmt1, Q9D622); Glycerol-3-phosphate acyltransferase; Cardiolipin synthase

Genes in the diagram
Gpam, Crls1

Metabolites
Anteisopentadecanoyl-CoA; CDP-DG(a-15:0/i-19:0); Coenzyme A; Cytidine monophosphate; Cytidine triphosphate; Dihydroxyacetone phosphate; Glycerol 3-phosphate; Hydrogen Ion; LysoPA(8:0/0:0); NAD; NADH; Octanoyl-CoA; PA(8:0/a-15:0); PG(16:0/16:0); Phosphate; Pyrophosphate; Water

References
PMID 3027100, PMID 3755721, PMID 3015943, PMID 1721057, PMID 16682971, PMID 16141072